Lipopolysaccharide biosynthesis in Bacteroidales bacterium UBA2930
Subsystem of 1950469.0 (lanl/friendlyNets), a genome-scale metabolic model of Bacteroidales bacterium UBA2930. It holds 20 reactions and 13 genes.
The model file names no subsystems; reactions are grouped by the subsystem or pathway that their identifiers have in BiGG, VMH, KEGG or MetaCyc, so a group may be only a fragment of its pathway.

- H2O + Phosphoenolpyruvate + D-Arabinose5-phosphate => 3-Deoxy-D-manno-octulosonate8-phosphate + Phosphate in the cytosol. phosphoenolpyruvate:D-arabinose-5-phosphate C-(1-carboxyvinyl)transferase (phosphate-hydrolysing, 2-carboxy-2-oxoethyl-forming) (EC 2.5.1.55, 4.1.2.16), encoded by MDA3821803.1.
- H2O + 3-Deoxy-D-manno-octulosonate8-phosphate => Phosphate + KDO in the cytosol. 3-Deoxy-D-manno-octulosonate-8-phosphate 8-phosphohydrolase (EC 3.1.3.45), no gene assigned.
- KDO + CTP => CMP-KDO + PPi + H+ in the cytosol. CTP:3-deoxy-D-manno-octulosonate cytidylyltransferase (EC 2.7.7.38), encoded by MDA3823453.1.
- KDO-lipid IV(A) + CMP-KDO => CMP + H+ + kdo2-lipid iva in the cytosol. CMP-3-deoxy-D-manno-oct-2-ulosonate:(KDO)-lipid IVA 3-deoxy-D-manno-oct-2-ulosonate transferase (EC 2.4.99.13), no gene assigned.
- kdo2-lipid iva + Dodecanoyl-ACP => Lauroyl-KDO2-lipid IV(A) + ACP in the cytosol. Endotoxin Synthesis (lauroyl transferase) (EC 2.3.1.-, 2.3.1.241), no gene assigned.
- Lauroyl-KDO2-lipid IV(A) + Myristoyl-ACP => kdo2-lipid a + ACP in the cytosol. Endotoxin Synthesis (myristoyl transferase) (EC 2.3.1.-), no gene assigned.
- CMP-KDO + Lipid IV(A) => CMP + H+ + KDO-lipid IV(A) in the cytosol. CMP-3-deoxy-D-manno-oct-2-ulosonate:lipid IVA 3-deoxy-D-manno-oct-2-ulosonate transferase (EC 2.4.99.12), no gene assigned.
- Sedoheptulose7-phosphate <=> D-Glycero-D-manno-heptose7-phosphate in the cytosol. D-glycero-beta-D-manno-heptose-7-phosphate aldose-ketose-isomerase (EC 5.3.1.28), encoded by MDA3821616.1.
- D-Glycero-D-manno-heptose7-phosphate + ATP => D-Glycero-D-manno-heptose1-7-bisphosphate + ADP + H+ in the cytosol. ATP:D-glycero-beta-D-manno-heptose 7-phosphate 1-phosphotransferase (EC 2.7.1.167), encoded by MDA3823688.1 or MDA3823688.1.
- H2O + D-Glycero-D-manno-heptose1-7-bisphosphate => D-Glycero-D-manno-heptose1-phosphate + Phosphate in the cytosol. D-glycero-beta-D-manno-heptose 1,7-bisphosphate 7-phosphohydrolase (EC 3.1.3.82), encoded by MDA3823412.1.
- ATP + D-Glycero-D-manno-heptose1-phosphate => ADP-D-glycero-D-manno-heptose + PPi in the cytosol. ATP:D-glycero-beta-D-manno-heptose 1-phosphate adenylyltransferase (EC 2.7.7.70), encoded by MDA3823688.1 or MDA3823688.1.
- ADP-D-glycero-D-manno-heptose <=> ADP-L-glycero-D-manno-heptose in the cytosol. ADP-D-glycero-D-manno-heptose 6-epimerase (EC 5.1.3.20), encoded by MDA3822947.1.
- UDP-N-acetylglucosamine + H+ + HMA => UDP-3-O-(beta-hydroxymyristoyl)-N-acetylglucosamine + ACP in the cytosol. (R)-3-Hydroxytetradecanoly-[acyl-carrier-protein]:UDP-N-acetyl-glucosamine 3-O-(3-hydroxytetradecanoyl)transferase (EC 2.3.1.129), encoded by MDA3821338.1.
- UDP-3-O-(beta-hydroxymyristoyl)-N-acetylglucosamine + H2O <=> Acetate + UDP-3-O-(beta-hydroxymyristoyl)-D-glucosamine in the cytosol. UDP-3-O-[(3R)-3-hydroxymyristoyl]-N-acetylglucosamine amidohydrolase (EC 3.5.1.108), encoded by MDA3822730.1.
- UDP-3-O-(beta-hydroxymyristoyl)-D-glucosamine + HMA => UDP-2,3-bis(3-hydroxytetradecanoyl)glucosamine + ACP in the cytosol. (3R)-3-hydroxymyristoyl-[acyl-carrier protein]:UDP-3-O-[(3R)-3-hydroxymyristoyl]-alpha-D-glucosamine N-acetyltransferase (EC 2.3.1.191), encoded by MDA3822731.1 or MDA3821340.1.
- UDP-2,3-bis(3-hydroxytetradecanoyl)glucosamine + Lipid X <=> UDP + Lipid A disaccharide in the cytosol. UDP-2,3-bis(3-hydroxytetradecanoyl)glucosamine:2,3-bis-(3-hydroxytetradecanoyl)-alpha-D-glucosaminyl-1-phosphate 2,3-bis(3-hydroxytetradecanoyl)-glucosaminyltransferase (EC 2.4.1.182), encoded by MDA3822572.1.
- Lipid A disaccharide + ATP => Lipid IV(A) + ADP + H+ in the cytosol. ATP:2,3,2',3'-tetrakis(3-hydroxytetradecanoyl)-D-glucosaminyl-beta-D-1,6-glucosaminyl-alpha-phosphate 4-O'-phosphotransferase (EC 2.7.1.130), encoded by MDA3823820.1.
- H2O + UDP-2,3-bis(3-hydroxytetradecanoyl)glucosamine => 2 H+ + UMP + Lipid X in the cytosol. UDP-2,3-bis[(3R)-3-hydroxymyristoyl]-alpha-D-glucosamine 2,3-bis[(3R)-3-hydroxymyristoyl]-beta-D-glucosaminyl 1-phosphate phosphohydrolase (EC 3.6.1.54), no gene assigned.
- Sedoheptulose7-phosphate <=> (5R)-5-[(1R)-1-hydroxy-2-(phosphonatooxy)ethyl]-alpha-D-lyxopyranose in the cytosol. D-glycero-alpha-D-manno-heptose 7-phosphate aldose-ketose-isomerase (EC 5.3.1.28), encoded by MDA3821616.1.
- ATP + (5R)-5-[(1R)-1-hydroxy-2-(phosphonatooxy)ethyl]-alpha-D-lyxopyranose => (5R)-5-[(1R)-1-hydroxy-2-(phosphonatooxy)ethyl]-1-O-phosphonato-alpha-D-lyxopyranose + ADP + H+ in the cytosol. ATP:D-glycero-alpha-D-manno-heptose 7-phosphate 1-phosphotransferase (EC 2.7.1.168), encoded by MDA3822693.1.

Genes: MDA3823820.1, MDA3821803.1, MDA3823688.1, MDA3823412.1, MDA3822572.1, MDA3822731.1, MDA3821340.1, MDA3821616.1, MDA3822730.1, MDA3823453.1, MDA3821338.1, MDA3822947.1, MDA3822693.1